modelSCE_Amylase (edkerk/pcSecYeastSpecies): Reactions with no subsystem (part 8 of 132)
Organism: Saccharomyces cerevisiae S288C
21266 reactions and 874 genes.

1441. alpha 1,2-mannosyltransferase (r_0192_2)
   beta-D-mannosyldiacetylchitobiosyldiphosphodolichol + GDP-alpha-D-mannose -> alpha-D-mannosyl-beta-D-mannosyldiacetylchitobiosyldiphosphodolichol + GDP + H+  (Golgi)
   Genes: KTR3

1442. alpha 1,2-mannosyltransferase (r_0192_3)
   beta-D-mannosyldiacetylchitobiosyldiphosphodolichol + GDP-alpha-D-mannose -> alpha-D-mannosyl-beta-D-mannosyldiacetylchitobiosyldiphosphodolichol + GDP + H+  (Golgi)
   Genes: KRE2

1443. alpha 1,2-mannosyltransferase (r_0192_4)
   beta-D-mannosyldiacetylchitobiosyldiphosphodolichol + GDP-alpha-D-mannose -> alpha-D-mannosyl-beta-D-mannosyldiacetylchitobiosyldiphosphodolichol + GDP + H+  (Golgi)
   Genes: YUR1

1444. alpha 1,2-mannosyltransferase (r_0192_5)
   beta-D-mannosyldiacetylchitobiosyldiphosphodolichol + GDP-alpha-D-mannose -> alpha-D-mannosyl-beta-D-mannosyldiacetylchitobiosyldiphosphodolichol + GDP + H+  (Golgi)
   Genes: KTR2

1445. alpha 1,2-mannosyltransferase (r_0192_6)
   beta-D-mannosyldiacetylchitobiosyldiphosphodolichol + GDP-alpha-D-mannose -> alpha-D-mannosyl-beta-D-mannosyldiacetylchitobiosyldiphosphodolichol + GDP + H+  (Golgi)
   Genes: KTR5

1446. alpha 1,2-mannosyltransferase (r_0192_7)
   beta-D-mannosyldiacetylchitobiosyldiphosphodolichol + GDP-alpha-D-mannose -> alpha-D-mannosyl-beta-D-mannosyldiacetylchitobiosyldiphosphodolichol + GDP + H+  (Golgi)
   Genes: KTR1

1447. alpha 1,2-mannosyltransferase (r_0192_8)
   beta-D-mannosyldiacetylchitobiosyldiphosphodolichol + GDP-alpha-D-mannose -> alpha-D-mannosyl-beta-D-mannosyldiacetylchitobiosyldiphosphodolichol + GDP + H+  (Golgi)
   Genes: KTR6

1448. alpha,alpha-trehalase (r_0193_1)
   H2O + trehalose -> 2 D-glucose  (vacuole)
   Genes: ATH1

1449. alpha,alpha-trehalase (r_0193_2)
   H2O + trehalose -> 2 D-glucose  (vacuole)
   Genes: NTH2

1450. alpha-glucosidase (r_0198_1)
   H2O + maltose -> 2 D-glucose  (cytoplasm)
   Genes: MAL32

1451. alpha-glucosidase (r_0198_2)
   H2O + maltose -> 2 D-glucose  (cytoplasm)
   Genes: IMA1

1452. alpha-glucosidase (r_0198_3)
   H2O + maltose -> 2 D-glucose  (cytoplasm)
   Genes: MAL12

1453. alpha-glucosidase (r_0198_4)
   H2O + maltose -> 2 D-glucose  (cytoplasm)
   Genes: IMA3

1454. alpha-glucosidase (r_0198_5)
   H2O + maltose -> 2 D-glucose  (cytoplasm)
   Genes: IMA5

1455. alpha-glucosidase (r_0198_6)
   H2O + maltose -> 2 D-glucose  (cytoplasm)
   Genes: IMA4

1456. amidase (r_0199_1)
   H2O + 4-guanidinobutanamide -> ammonium + 4-guanidinobutanoic acid  (cytoplasm)
   Genes: AMD2

1457. amidase (r_0199_2)
   H2O + 4-guanidinobutanamide -> ammonium + 4-guanidinobutanoic acid  (cytoplasm)
   Genes: HER2

1458. Aminobutyraldehyde dehydrogenase (r_0201)
   H2O + NAD + 4-aminobutanal -> 2 H+ + NADH + gamma-aminobutyrate  (mitochondrion)
   Genes: ALD4

1459. Ap4A hydrolase (r_0204_rvs)
   2 H+ + 2 ADP -> H2O + P(1),P(4)-bis(5'-adenosyl) tetraphosphate  (cytoplasm)
   Genes: HNT2

1460. Ap4A hydrolase (r_0204_fwd)
   H2O + P(1),P(4)-bis(5'-adenosyl) tetraphosphate -> 2 H+ + 2 ADP  (cytoplasm)
   Genes: HNT2

1461. arabinose reductase (r_0205)
   H+ + NADPH + L-arabinose -> NADP(+) + L-arabinitol  (cytoplasm)
   Genes: GRE3

1462. L-arabinitol:NAD+ 4-oxidoreductase (L-xylulose-forming) (r_4489)
   NAD + L-arabinitol -> H+ + NADH + L-xylulose  (cytoplasm)

1463. arginyl-tRNA synthetase (r_0210)
   ATP + L-arginine + tRNA(Arg) -> AMP + diphosphate + Arg-tRNA(Arg)  (mitochondrion)
   Genes: MSR1

1464. asparaginyl-tRNA synthetase, miotchondrial (r_0213)
   ATP + L-asparagine + tRNA(Asn) -> AMP + diphosphate + Asn-tRNA(Asn)  (mitochondrion)
   Genes: SLM5

1465. ATP adenylyltransferase (r_0222)
   H+ + ADP + ATP -> phosphate + P(1),P(4)-bis(5'-adenosyl) tetraphosphate  (cytoplasm)
   Genes: APA2

1466. ATP adenylyltransferase (r_0223)
   H+ + ADP + GTP -> phosphate + P1-(5'-adenosyl),P4-(5'-guanosyl) tetraphosphate  (cytoplasm)
   Genes: APA1

1467. ATP adenylyltransferase (r_0224)
   H+ + GDP + GTP -> phosphate + P(1),P(4)-bis(5'-guanosyl) tetraphosphate  (cytoplasm)
   Genes: APA1

1468. C-s24 sterol reductase (r_0244)
   H+ + NADPH + ergosta-5,7,22,24(28)-tetraen-3beta-ol -> NADP(+) + ergosterol  (endoplasmic reticulum)
   Genes: ERG4

1469. carnitine O-acetyltransferase (r_0254)
   coenzyme A + O-acetylcarnitine -> acetyl-CoA + (R)-carnitine  (mitochondrion)
   Genes: CAT2

1470. catalase (r_0255)
   2 hydrogen peroxide -> 2 H2O + oxygen  (cytoplasm)
   Genes: CTT1

1471. catalase (r_0256)
   2 hydrogen peroxide -> oxygen + 2 H2O  (peroxisome)
   Genes: CTA1

1472. D-arabinose 1-dehydrogenase (NAD) (r_0320)
   NAD + D-arabinose -> H+ + NADH + D-arabinono-1,4-lactone  (cytoplasm)
   Genes: ARA2

1473. D-sorbitol dehydrogenase (D-fructose producing) (r_0323_1)
   NAD + D-glucitol -> H+ + NADH + D-fructose  (cytoplasm)
   Genes: SOR2

1474. D-sorbitol dehydrogenase (D-fructose producing) (r_0323_2)
   NAD + D-glucitol -> H+ + NADH + D-fructose  (cytoplasm)
   Genes: SOR1

1475. deoxyribokinase (r_0332)
   ATP + 2-deoxy-D-ribose -> H+ + ADP + 2-deoxy-D-ribose 5-phosphate  (cytoplasm)
   Genes: RBK1

1476. dihydrofolate reductase (r_0345)
   H+ + NADPH + dihydrofolic acid -> THF + NADP(+)  (mitochondrion)
   Genes: DFR1

1477. dihydroneopterin aldolase (r_0347)
   7,8-dihydroneopterin -> 2-amino-6-(hydroxymethyl)-7,8-dihydropteridin-4-ol + glycolaldehyde  (mitochondrion)
   Genes: FOL1

1478. 2-amino-4-hydroxy-6-hydroxymethyldihydropteridine diphosphokinase (r_0017)
   2-amino-6-(hydroxymethyl)-7,8-dihydropteridin-4-ol + ATP -> H+ + (2-amino-4-hydroxy-7,8-dihydropteridin-6-yl)methyl trihydrogen diphosphate + AMP  (mitochondrion)
   Genes: FOL1

1479. dihydropteroate synthase (r_0351)
   (2-amino-4-hydroxy-7,8-dihydropteridin-6-yl)methyl trihydrogen diphosphate + 4-aminobenzoate -> diphosphate + 7,8-dihydropteroate  (mitochondrion)
   Genes: FOL1

1480. dihydropteroate synthase (r_0350)
   2-amino-6-(hydroxymethyl)-7,8-dihydropteridin-4-ol + 4-aminobenzoate -> H2O + 7,8-dihydropteroate  (mitochondrion)
   Genes: FOL1

1481. endopolygalacturonase (r_0365)
   H2O + pectin -> D-galacturonate  (extracellular)
   Genes: PGU1

1482. ethanolamine kinase (r_0368_1)
   ATP + ethanolamine -> H+ + ADP + O-phosphoethanolamine  (cytoplasm)
   Genes: EKI1

1483. ethanolamine kinase (r_0368_2)
   ATP + ethanolamine -> H+ + ADP + O-phosphoethanolamine  (cytoplasm)
   Genes: CKI1

1484. exo-1,3-beta-glucan glucohydrase (r_0370_1)
   H2O + (1->3)-beta-D-glucan -> D-glucose  (extracellular)
   Genes: EXG2

1485. alpha-glucosidase (r_4420)
   H2O + turanose <-> D-glucose + D-fructose  (extracellular)

1486. exo-1,3-beta-glucan glucohydrase (r_0370_2)
   H2O + (1->3)-beta-D-glucan -> D-glucose  (extracellular)
   Genes: BGL2

1487. exo-1,3-beta-glucan glucohydrase (r_0370_3)
   H2O + (1->3)-beta-D-glucan -> D-glucose  (extracellular)
   Genes: EXG1

1488. exo-1,3-beta-glucan glucohydrase (r_0370_4)
   H2O + (1->3)-beta-D-glucan -> D-glucose  (extracellular)
   Genes: DSE4

1489. exo-1,3-beta-glucan glucohydrase (r_0370_5)
   H2O + (1->3)-beta-D-glucan -> D-glucose  (extracellular)
   Genes: SPR1

1490. glucan 1,4-alpha-glucosidase, vacuole (r_0464)
   H2O + glycogen -> D-glucose  (vacuole)
   Genes: SGA1

1491. glycerophosphodiester phosphodiesterase (glycerophosphocholine) (r_0497)
   H2O + sn-glycero-3-phosphocholine -> H+ + choline + glycerol 3-phosphate  (cytoplasm)
   Genes: GDE1

1492. choline kinase (r_0273)
   ATP + choline -> H+ + ADP + choline phosphate  (cytoplasm)
   Genes: CKI1

1493. GTP cyclohydrolase I (r_0524)
   H2O + GTP -> H+ + formate + 7,8-dihydroneopterin 3'-triphosphate  (cytoplasm)
   Genes: FOL2

1494. alkaline phosphatase (dihydroneopterin) (r_0188)
   3 H2O + 7,8-dihydroneopterin 3'-triphosphate -> 2 H+ + 3 phosphate + 7,8-dihydroneopterin  (cytoplasm)
   Genes: PHO8

1495. dihydroneopterin triphosphate pyrophosphatase (r_1744)
   H2O + 7,8-dihydroneopterin 3'-triphosphate -> H+ + diphosphate + 7,8-dihydroneopterin 3'-phosphate  (cytoplasm)

1496. dihydroneopterin monophosphate dephosphorylase (r_0348)
   H2O + 7,8-dihydroneopterin 3'-phosphate -> phosphate + 7,8-dihydroneopterin  (cytoplasm)
   Genes: GET3

1497. GTP cyclohydrolase II (r_0525)
   3 H2O + GTP -> 2 H+ + formate + 2,5-diamino-4-hydroxy-6-(5-phosphoribosylamino)pyrimidine + diphosphate  (cytoplasm)
   Genes: RIB1

1498. 2,5-diamino-6-ribosylamino-4(3H)-pyrimidinone 5'-phosphate reductase (NADPH) (r_0015)
   H+ + 2,5-diamino-4-hydroxy-6-(5-phosphoribosylamino)pyrimidine + NADPH -> 2,5-diamino-6-(5-phosphono)ribitylamino-4(3H)-pyrimidinone + NADP(+)  (cytoplasm)
   Genes: RIB7

1499. 2,5-diamino-6-ribitylamino-4(3H)-pyrimidinone 5'-phosphate deaminase (r_0014)
   H+ + H2O + 2,5-diamino-6-(5-phosphono)ribitylamino-4(3H)-pyrimidinone -> 5-amino-6-(5-phosphoribitylamino)uracil + ammonium  (cytoplasm)
   Genes: RIB2

1500. pyrimidine phosphatase (r_2030)
   H2O + 5-amino-6-(5-phosphoribitylamino)uracil -> phosphate + 5-amino-6-(D-ribitylamino)uracil  (cytoplasm)

1501. hexokinase (D-mannose:ATP) (r_0535_1)
   ATP + D-mannose -> H+ + ADP + D-mannose 6-phosphate  (cytoplasm)
   Genes: NGK1

1502. hexokinase (D-mannose:ATP) (r_0535_2)
   ATP + D-mannose -> H+ + ADP + D-mannose 6-phosphate  (cytoplasm)
   Genes: HXK1

1503. hexokinase (D-mannose:ATP) (r_0535_3)
   ATP + D-mannose -> H+ + ADP + D-mannose 6-phosphate  (cytoplasm)
   Genes: HXK2

1504. histidyl-tRNA synthetase (r_0540)
   ATP + L-histidine + tRNA(His) -> AMP + diphosphate + His-tRNA(His)  (mitochondrion)
   Genes: HTS1

1505. hydrogen peroxide reductase (thioredoxin) (r_0552_1)
   hydrogen peroxide + TRX1 -> 2 H2O + TRX1 disulphide  (peroxisome)
   Genes: TRX2 and AHP1

1506. hydrogen peroxide reductase (thioredoxin) (r_0552_2)
   hydrogen peroxide + TRX1 -> 2 H2O + TRX1 disulphide  (peroxisome)
   Genes: TRX1 and AHP1

1507. hydroxyacylglutathione hydrolase (r_0554)
   H2O + (R)-S-lactoylglutathione -> (R)-lactate + H+ + glutathione  (mitochondrion)
   Genes: GLO4

1508. (R)-lactate:ferricytochrome-c 2-oxidoreductase (r_0002_1)
   2 ferricytochrome c + (R)-lactate -> 2 ferrocytochrome c + pyruvate  (mitochondrion)
   Genes: DLD2 and CYC7

1509. ferrocytochrome-c:hydrogen-peroxide oxidoreductase (r_0437_1)
   2 ferrocytochrome c + hydrogen peroxide -> 2 ferricytochrome c + 2 H2O  (mitochondrion)
   Genes: CYC7 and CCP1

1510. (R)-lactate:ferricytochrome-c 2-oxidoreductase (r_0002_2)
   2 ferricytochrome c + (R)-lactate -> 2 ferrocytochrome c + pyruvate  (mitochondrion)
   Genes: DLD2 and CYC1

1511. ferrocytochrome-c:hydrogen-peroxide oxidoreductase (r_0437_2)
   2 ferrocytochrome c + hydrogen peroxide -> 2 ferricytochrome c + 2 H2O  (mitochondrion)
   Genes: CYC1 and CCP1

1512. glutathione peroxidase, mitochondria (r_0484_fwd)
   hydrogen peroxide + 2 glutathione -> 2 H2O + glutathione disulfide  (mitochondrion)
   Genes: GRX5

1513. glutathione oxidoreductase (r_0482)
   H+ + NADPH + glutathione disulfide -> NADP(+) + 2 glutathione  (mitochondrion)
   Genes: GRX5 and GLR1

1514. Glutathione S-transferase 1 (EC 2.5.1.18) (GST-I) (r_4201_fwd)
   glutathione + RX -> HX + R-S-glutathione  (mitochondrion)
   Genes: GTT2

1515. Glutathione S-transferase 1 (EC 2.5.1.18) (GST-I) (r_4201_rvs)
   HX + R-S-glutathione -> glutathione + RX  (mitochondrion)
   Genes: GTT2

1516. glutathione peroxidase, mitochondria (r_0484_rvs)
   2 H2O + glutathione disulfide -> hydrogen peroxide + 2 glutathione  (mitochondrion)
   Genes: GRX5

1517. inorganic diphosphatase (r_0568)
   H2O + diphosphate -> H+ + 2 phosphate  (cytoplasm)
   Genes: IPP1

1518. inorganic diphosphatase (r_0569)
   H2O + diphosphate -> H+ + 2 phosphate  (mitochondrion)
   Genes: PPA2

1519. IPS phospholipase C (r_0596)
   H2O + mannosylinositol phosphorylceramide A (C24) -> ceramide-1 (C24) + mannose-1D-myo-inositol 1-phosphate  (endoplasmic reticulum)
   Genes: ISC1

1520. ceramide-1 hydroxylase (24C) (r_0259)
   H+ + NADPH + ceramide-1 (C24) + oxygen -> NADP(+) + ceramide-2 (C24) + H2O  (endoplasmic reticulum)
   Genes: SUR2

1521. ceramide-3 synthase (24C) (r_0267)
   H+ + NADPH + ceramide-2 (C24) + oxygen -> NADP(+) + H2O + ceramide-3 (C24)  (endoplasmic reticulum)
   Genes: SCS7

1522. ceramide-4 synthase (24C) (r_0269)
   H+ + NADPH + oxygen + ceramide-3 (C24) -> NADP(+) + H2O + ceramide-4 (C24)  (endoplasmic reticulum)
   Genes: SCS7

1523. dihydroceramidase (r_0342)
   ceramide-2 (C24) -> phytosphingosine + lignoceric acid  (endoplasmic reticulum)
   Genes: YDC1

1524. dihydroceramidase (r_0340_fwd)
   sphinganine + lignoceric acid -> ceramide-1 (C24)  (endoplasmic reticulum)
   Genes: YDC1

1525. ceramide-1 hydroxylase (24C) (r_0260)
   H+ + NADPH + ceramide-1 (C24) + oxygen -> NADP(+) + H2O + ceramide-2' (C24)  (endoplasmic reticulum)
   Genes: SCS7

1526. dihydroceramidase (r_0340_rvs)
   ceramide-1 (C24) -> sphinganine + lignoceric acid  (endoplasmic reticulum)
   Genes: YDC1

1527. phytoceramidase (r_0919)
   phytosphingosine + lignoceric acid -> ceramide-2 (C24)  (endoplasmic reticulum)
   Genes: YPC1

1528. ceramide-1 synthase (24C) (r_0263_1)
   sphinganine + tetracosanoyl-CoA -> H+ + coenzyme A + ceramide-1 (C24)  (endoplasmic reticulum)
   Genes: LAG1 and LIP1

1529. ceramide-1 synthase (24C) (r_0263_2)
   sphinganine + tetracosanoyl-CoA -> H+ + coenzyme A + ceramide-1 (C24)  (endoplasmic reticulum)
   Genes: LAC1 and LIP1

1530. ceramide-1 synthase (26C) (r_0264_1)
   sphinganine + hexacosanoyl-CoA -> H+ + coenzyme A + ceramide-1 (C26)  (endoplasmic reticulum)
   Genes: LAG1 and LIP1

1531. ceramide-1 hydroxylase (26C) (r_0261)
   H+ + NADPH + oxygen + ceramide-1 (C26) -> NADP(+) + H2O + ceramide-2 (C26)  (endoplasmic reticulum)
   Genes: SUR2

1532. ceramide-3 synthase (26C) (r_0268)
   H+ + NADPH + oxygen + ceramide-2 (C26) -> NADP(+) + H2O + ceramide-3 (C26)  (endoplasmic reticulum)
   Genes: SCS7

1533. ceramide-4 synthase (26C) (r_0270)
   H+ + NADPH + oxygen + ceramide-3 (C26) -> NADP(+) + H2O + ceramide-4 (C26)  (endoplasmic reticulum)
   Genes: SCS7

1534. YBR004C_GPI_the lipid moiety is further changed to ceramide consisting of PHS with a hydroxy-C26 fatty acid_Cwh43p_Gpi7p_Mcd4p_complex (YBR004C_GPIRV_sec_Cwh43p_Gpi7p_Mcd4p_complex)
   ceramide-3 (C26) + YBR004C_GPI_G4 -> diglyceride (1-26:0, 2-16:0) + YBR004C_GPI_G5  (endoplasmic reticulum)

1535. YBR004C_GPI_removes a PEtN on the second mannose_Ted1p (YBR004C_GPIRVI_sec_Ted1p_complex)
   H2O + YBR004C_GPI_G5 -> O-phosphoethanolamine + YBR004C_GPI_G6  (endoplasmic reticulum)

1536. YBR004C_GPI_G6_ERNG_NG_OSTC_complex ER N-glycosylation (YBR004C_ERNG_NG_sec_OSTC_complex)
   2 Glucose(3)Mannose(9)GlucoseNAc(2)-PP-dolichol + YBR004C_GPI_G6 -> 2 dolichyl phosphate + YBR004C_GPI_G6_G3M9  (endoplasmic reticulum)

1537. YBR004C_GPI_G6_ERNG_FLI_NG_Cwh41p_complex ER Glycan trimming I (YBR004C_ERNG_FLI_NG_sec_Cwh41p_complex)
   2 H2O + YBR004C_GPI_G6_G3M9 -> 2 D-glucose + YBR004C_GPI_G6_G2M9  (endoplasmic reticulum)

1538. YBR004C_GPI_G6_ERNG_FLII_NG_Rot2p_complex ER Glycan trimming II (YBR004C_ERNG_FLII_NG_sec_Rot2p_complex)
   2 H2O + YBR004C_GPI_G6_G2M9 -> 2 D-glucose + YBR004C_GPI_G6_G1M9  (endoplasmic reticulum)

1539. YBR004C_GPI_G6_ERNG_FLIII_NG_Rot2p_complex ER Glycan trimming III (YBR004C_ERNG_FLIII_NG_sec_Rot2p_complex)
   2 H2O + YBR004C_GPI_G6_G1M9 -> 2 D-glucose + YBR004C_GPI_G6_M9  (endoplasmic reticulum)

1540. YBR004C_GPI_G6_ERNG_FLIV_NG_Mns1p_complex ER demanosylation I (YBR004C_ERNG_FLIV_NG_sec_Mns1p_complex)
   2 H2O + YBR004C_GPI_G6_M9 -> 2 D-mannose + YBR004C_GPI_G6_M8  (endoplasmic reticulum)

1541. YBR004C_GPI_G6_M8_COPII_GPI_ERGL1C_sec_Sec12p_Sar1p_Sec23p_Sec24p_Emp24p_Erp1p_Erp2p_Erv25p_Bos1p_Bet1p_complex Pre budding complex forming for GPI-anchored proteins (YBR004C_COPII_GPI_ERGL1C_sec_Sec12p_Sar1p_Sec23p_Sec24p_Emp24p_Erp1p_Erp2p_Erv25p_Bos1p_Bet1p_complex)
   H2O + GTP + YBR004C_GPI_G6_M8 -> H+ + phosphate + GDP + YBR004C_GPI_G6_M8_GPI_G1_COP  (endoplasmic reticulum)

1542. Endoplasmic reticulum mannosyl-oligosaccharide 1,2-alpha-mannosidase (EC 3.2.1.113) (ER alpha-1,2-mannosidase) (Man(9)-alpha-mannosidase) (r_4271_1_rvs)
   G00012 + 4 D-mannose -> 4 H2O + G00011  (endoplasmic reticulum)
   Genes: MNS1

1543. Glucosidase 2 subunit alpha (EC 3.2.1.84) (Alpha-glucosidase II subunit alpha) (Glucosidase II subunit alpha) (Reversal of TOR2 lethality protein 2) (r_4166_rvs)
   D-glucose + G00011 -> H2O + G00010  (endoplasmic reticulum)
   Genes: ROT2

1544. Glucosidase 2 subunit alpha (EC 3.2.1.84) (Alpha-glucosidase II subunit alpha) (Glucosidase II subunit alpha) (Reversal of TOR2 lethality protein 2) (r_4165_rvs)
   D-glucose + G00010 -> H2O + G00171  (endoplasmic reticulum)
   Genes: ROT2

1545. Glucosidase 2 subunit alpha (EC 3.2.1.84) (Alpha-glucosidase II subunit alpha) (Glucosidase II subunit alpha) (Reversal of TOR2 lethality protein 2) (r_4165_fwd)
   H2O + G00171 -> D-glucose + G00010  (endoplasmic reticulum)
   Genes: ROT2

1546. Mannosyl-oligosaccharide glucosidase (EC 3.2.1.106) (Processing A-glucosidase I) (Glucosidase I) (r_4241_rvs)
   G00171 + D-glucose -> H2O + G00009  (endoplasmic reticulum)
   Genes: CWH41

1547. Dolichyl-diphosphooligosaccharide--protein glycosyltransferase subunit STT3 (Oligosaccharyl transferase subunit STT3) (EC 2.4.99.18) (r_4240_rvs)
   H+ + Dolichyl diphosphate + G00009 -> Protein asparagine + G00008  (endoplasmic reticulum)
   Genes: STT3

1548. Dolichyl-diphosphooligosaccharide--protein glycosyltransferase subunit STT3 (Oligosaccharyl transferase subunit STT3) (EC 2.4.99.18) (r_4240_fwd)
   Protein asparagine + G00008 -> H+ + Dolichyl diphosphate + G00009  (endoplasmic reticulum)
   Genes: STT3

1549. Dolichyl-diphosphate phosphohydrolase (r_4250_fwd)
   H2O + Dolichyl diphosphate -> dolichyl phosphate + phosphate  (endoplasmic reticulum)
   Genes: CAX4

1550. GPI-anchor assembly, step 5 (r_0519_rvs)
   dolichyl phosphate + 6-O-[alpha-D-mannosyl-(1->4)-alpha-D-glucosaminyl]-O-acyl-1-phosphatidyl-1D-myo-inositol -> 6-(alpha-D-glucosaminyl)-O-acyl-1-phosphatidyl-1D-myo-inositol + dolichyl D-mannosyl phosphate  (endoplasmic reticulum)
   Genes: PBN1 and GPI14

1551. acylation of GPI inositol at 2 position, GPI-anchor assembly, step 3 (r_0137_rvs)
   6-(alpha-D-glucosaminyl)-O-acyl-1-phosphatidyl-1D-myo-inositol + coenzyme A -> 6-(alpha-D-glucosaminyl)-1-phosphatidyl-1D-myo-inositol + palmitoyl-CoA  (endoplasmic reticulum)
   Genes: GWT1

1552. acylation of GPI inositol at 2 position, GPI-anchor assembly, step 3 (r_0137_fwd)
   6-(alpha-D-glucosaminyl)-1-phosphatidyl-1D-myo-inositol + palmitoyl-CoA -> 6-(alpha-D-glucosaminyl)-O-acyl-1-phosphatidyl-1D-myo-inositol + coenzyme A  (endoplasmic reticulum)
   Genes: GWT1

1553. GPI-anchor assembly, step 5 (r_0519_fwd)
   6-(alpha-D-glucosaminyl)-O-acyl-1-phosphatidyl-1D-myo-inositol + dolichyl D-mannosyl phosphate -> dolichyl phosphate + 6-O-[alpha-D-mannosyl-(1->4)-alpha-D-glucosaminyl]-O-acyl-1-phosphatidyl-1D-myo-inositol  (endoplasmic reticulum)
   Genes: PBN1 and GPI14

1554. GPI-anchor assembly, step 6 (r_0520_fwd)
   6-O-[alpha-D-mannosyl-(1->4)-alpha-D-glucosaminyl]-O-acyl-1-phosphatidyl-1D-myo-inositol + phosphatidylethanolamine backbone -> 6-O-{2-O-[(2-aminoethyl)phosphoryl]-alpha-D-mannosyl-(1->4)-alpha-D-glucosaminyl}-O-acyl-1-phosphatidyl-1D-myo-inositol  (endoplasmic reticulum)
   Genes: MCD4

1555. GPI-anchor assembly, step 6 (r_0520_rvs)
   6-O-{2-O-[(2-aminoethyl)phosphoryl]-alpha-D-mannosyl-(1->4)-alpha-D-glucosaminyl}-O-acyl-1-phosphatidyl-1D-myo-inositol -> 6-O-[alpha-D-mannosyl-(1->4)-alpha-D-glucosaminyl]-O-acyl-1-phosphatidyl-1D-myo-inositol + phosphatidylethanolamine backbone  (endoplasmic reticulum)
   Genes: MCD4

1556. GPI-anchor assembly, step 9 (r_0523_1_fwd)
   phosphatidylethanolamine backbone + 6-O-{alpha-D-mannosyl-(1->2)-alpha-D-mannosyl-(1->6)-2-O-[(2-aminoethyl)phosphoryl]-alpha-D-mannosyl-(1->4)-alpha-D-glucosaminyl}-O-acyl-1-phosphatidyl-1D-myo-inositol -> 6-[6-(2-aminoethylphosphoryl)-alpha-mannosyl-(1->6)-2-(2-aminoethylphosphoryl)-alpha-mannosyl-(1->6)-alpha-2-(2-aminoethylphosphoryl)mannosyl-(1->4)-alpha-glucosaminyl]-O-acyl-1-phosphatidyl-1D-myo-inositol + diglyceride backbone  (endoplasmic reticulum)
   Genes: GPI11

1557. GPI-anchor assembly, step 9 (r_0523_1_rvs)
   6-[6-(2-aminoethylphosphoryl)-alpha-mannosyl-(1->6)-2-(2-aminoethylphosphoryl)-alpha-mannosyl-(1->6)-alpha-2-(2-aminoethylphosphoryl)mannosyl-(1->4)-alpha-glucosaminyl]-O-acyl-1-phosphatidyl-1D-myo-inositol + diglyceride backbone -> phosphatidylethanolamine backbone + 6-O-{alpha-D-mannosyl-(1->2)-alpha-D-mannosyl-(1->6)-2-O-[(2-aminoethyl)phosphoryl]-alpha-D-mannosyl-(1->4)-alpha-D-glucosaminyl}-O-acyl-1-phosphatidyl-1D-myo-inositol  (endoplasmic reticulum)
   Genes: GPI11

1558. GPI-anchor assembly, step 8 (r_0522_rvs)
   6-O-{alpha-D-mannosyl-(1->2)-alpha-D-mannosyl-(1->6)-2-O-[(2-aminoethyl)phosphoryl]-alpha-D-mannosyl-(1->4)-alpha-D-glucosaminyl}-O-acyl-1-phosphatidyl-1D-myo-inositol -> dolichyl D-mannosyl phosphate + 6-O-{alpha-D-mannosyl-(1->6)-2-O-[(2-aminoethyl)phosphoryl]-alpha-D-mannosyl-(1->4)-alpha-D-glucosaminyl}-O-acyl-1-phosphatidyl-1D-myo-inositol  (endoplasmic reticulum)
   Genes: GPI10

1559. GPI-anchor assembly, step 7 (r_0521_rvs)
   dolichyl phosphate + 6-O-{alpha-D-mannosyl-(1->6)-2-O-[(2-aminoethyl)phosphoryl]-alpha-D-mannosyl-(1->4)-alpha-D-glucosaminyl}-O-acyl-1-phosphatidyl-1D-myo-inositol -> dolichyl D-mannosyl phosphate + 6-O-{2-O-[(2-aminoethyl)phosphoryl]-alpha-D-mannosyl-(1->4)-alpha-D-glucosaminyl}-O-acyl-1-phosphatidyl-1D-myo-inositol  (endoplasmic reticulum)
   Genes: GPI18

1560. GPI-anchor assembly, step 7 (r_0521_fwd)
   dolichyl D-mannosyl phosphate + 6-O-{2-O-[(2-aminoethyl)phosphoryl]-alpha-D-mannosyl-(1->4)-alpha-D-glucosaminyl}-O-acyl-1-phosphatidyl-1D-myo-inositol -> dolichyl phosphate + 6-O-{alpha-D-mannosyl-(1->6)-2-O-[(2-aminoethyl)phosphoryl]-alpha-D-mannosyl-(1->4)-alpha-D-glucosaminyl}-O-acyl-1-phosphatidyl-1D-myo-inositol  (endoplasmic reticulum)
   Genes: GPI18

1561. GPI-anchor assembly, step 8 (r_0522_fwd)
   dolichyl D-mannosyl phosphate + 6-O-{alpha-D-mannosyl-(1->6)-2-O-[(2-aminoethyl)phosphoryl]-alpha-D-mannosyl-(1->4)-alpha-D-glucosaminyl}-O-acyl-1-phosphatidyl-1D-myo-inositol -> 6-O-{alpha-D-mannosyl-(1->2)-alpha-D-mannosyl-(1->6)-2-O-[(2-aminoethyl)phosphoryl]-alpha-D-mannosyl-(1->4)-alpha-D-glucosaminyl}-O-acyl-1-phosphatidyl-1D-myo-inositol  (endoplasmic reticulum)
   Genes: GPI10

1562. GPI-anchor assembly, step 9 (r_0523_2_fwd)
   phosphatidylethanolamine backbone + 6-O-{alpha-D-mannosyl-(1->2)-alpha-D-mannosyl-(1->6)-2-O-[(2-aminoethyl)phosphoryl]-alpha-D-mannosyl-(1->4)-alpha-D-glucosaminyl}-O-acyl-1-phosphatidyl-1D-myo-inositol -> 6-[6-(2-aminoethylphosphoryl)-alpha-mannosyl-(1->6)-2-(2-aminoethylphosphoryl)-alpha-mannosyl-(1->6)-alpha-2-(2-aminoethylphosphoryl)mannosyl-(1->4)-alpha-glucosaminyl]-O-acyl-1-phosphatidyl-1D-myo-inositol + diglyceride backbone  (endoplasmic reticulum)
   Genes: GPI13

1563. GPI-anchor assembly, step 9 (r_0523_2_rvs)
   6-[6-(2-aminoethylphosphoryl)-alpha-mannosyl-(1->6)-2-(2-aminoethylphosphoryl)-alpha-mannosyl-(1->6)-alpha-2-(2-aminoethylphosphoryl)mannosyl-(1->4)-alpha-glucosaminyl]-O-acyl-1-phosphatidyl-1D-myo-inositol + diglyceride backbone -> phosphatidylethanolamine backbone + 6-O-{alpha-D-mannosyl-(1->2)-alpha-D-mannosyl-(1->6)-2-O-[(2-aminoethyl)phosphoryl]-alpha-D-mannosyl-(1->4)-alpha-D-glucosaminyl}-O-acyl-1-phosphatidyl-1D-myo-inositol  (endoplasmic reticulum)
   Genes: GPI13

1564. UDP-N-acetyl-D-glucosamine:dolichyl-phosphate N-acetyl-D-glucosamine phosphotransferase (r_4170_fwd)
   dolichyl phosphate + UDP-N-acetyl-alpha-D-glucosamine -> N-Acetyl-D-glucosaminyldiphosphodolichol + UMP  (endoplasmic reticulum)
   Genes: ALG7

1565. UDP-N-acetylglucosamine transferase subunit ALG14 (Asparagine-linked glycosylation protein 14) (r_4159_fwd)
   UDP-N-acetyl-alpha-D-glucosamine + N-Acetyl-D-glucosaminyldiphosphodolichol -> H+ + UDP + N,N'-Chitobiosyldiphosphodolichol  (endoplasmic reticulum)
   Genes: ALG14 and ALG13

1566. UDP-N-acetylglucosamine transferase subunit ALG14 (Asparagine-linked glycosylation protein 14) (r_4159_rvs)
   H+ + UDP + N,N'-Chitobiosyldiphosphodolichol -> UDP-N-acetyl-alpha-D-glucosamine + N-Acetyl-D-glucosaminyldiphosphodolichol  (endoplasmic reticulum)
   Genes: ALG14 and ALG13

1567. Phosphatidylinositol N-acetylglucosaminyltransferase subunit GPI19 (GPI-GlcNAc transferase complex subunit GPI19) (GPI-GnT subunit GPI19) (EC 2.4.1.198) (r_4234_fwd)
   UDP-N-acetyl-alpha-D-glucosamine + 1-phosphatidyl-1D-myo-inositol -> H+ + UDP + G00143  (endoplasmic reticulum)
   Genes: GPI19 and GPI1 and GPI15 and GPI2 and SPT14 and ERI1

1568. Phosphatidylinositol N-acetylglucosaminyltransferase subunit GPI19 (GPI-GlcNAc transferase complex subunit GPI19) (GPI-GnT subunit GPI19) (EC 2.4.1.198) (r_4234_rvs)
   H+ + UDP + G00143 -> UDP-N-acetyl-alpha-D-glucosamine + 1-phosphatidyl-1D-myo-inositol  (endoplasmic reticulum)
   Genes: GPI19 and GPI1 and GPI15 and GPI2 and SPT14 and ERI1

1569. UDP-N-acetyl-D-glucosamine:dolichyl-phosphate N-acetyl-D-glucosamine phosphotransferase (r_4170_rvs)
   N-Acetyl-D-glucosaminyldiphosphodolichol + UMP -> dolichyl phosphate + UDP-N-acetyl-alpha-D-glucosamine  (endoplasmic reticulum)
   Genes: ALG7

1570. Dolichyl-diphosphate phosphohydrolase (r_4250_rvs)
   dolichyl phosphate + phosphate -> H2O + Dolichyl diphosphate  (endoplasmic reticulum)
   Genes: CAX4

1571. Dolichyldiphosphatase (r_4691)
   Dolichyl diphosphate -> dolichyl phosphate + phosphate  (endoplasmic reticulum)
   Genes: CAX4

1572. dolichyl beta-D-glucosyl phosphate:D-Glc-alpha-(1->3)-D-Glc-alpha-(1->3)-D-Man-alpha-(1->2)-D-Man-alpha-(1->2)-D-Man-alpha-(1->3)-[D-Man-alpha-(1->2)-D-Man-alpha-(1->3)-[D-Man-alpha-(1->2)-D-Man-alpha-(1->6)]-D-Man-alpha-(1->6)]-D-Man-beta-(1->4)-D-GlcNAc-beta-(1->4)-D-GlcNAc-diphosphodolichol alpha-1,2-glucosyltransferase (r_4253_rvs)
   H+ + dolichyl phosphate + G00008 -> Dolichyl beta-D-glucosyl phosphate + G10599  (endoplasmic reticulum)
   Genes: DIE2

1573. dolichyl beta-D-glucosyl phosphate:D-Glc-alpha-(1->3)-D-Glc-alpha-(1->3)-D-Man-alpha-(1->2)-D-Man-alpha-(1->2)-D-Man-alpha-(1->3)-[D-Man-alpha-(1->2)-D-Man-alpha-(1->3)-[D-Man-alpha-(1->2)-D-Man-alpha-(1->6)]-D-Man-alpha-(1->6)]-D-Man-beta-(1->4)-D-GlcNAc-beta-(1->4)-D-GlcNAc-diphosphodolichol alpha-1,2-glucosyltransferase (r_4253_fwd)
   Dolichyl beta-D-glucosyl phosphate + G10599 -> H+ + dolichyl phosphate + G00008  (endoplasmic reticulum)
   Genes: DIE2

1574. Alpha-1,2-mannosyltransferase ALG9 (EC 2.4.1.259) (EC 2.4.1.261) (Asparagine-linked glycosylation protein 9) (Dol-P-Man:Man(6)GlcNAc(2)-PP-Dol alpha-1,2-mannosyltransferase) (Dol-P-Man:Man(8)GlcNAc(2)-PP-Dol alpha-1,2-mannosyltransferase) (r_4313_rvs)
   H+ + dolichyl phosphate + G10596 -> dolichyl D-mannosyl phosphate + G10595  (endoplasmic reticulum)
   Genes: ALG9

1575. dolichyl-phosphate-mannose--protein mannosyltransferase (r_0362_1)
   dolichyl D-mannosyl phosphate -> H+ + dolichyl phosphate + mannan  (endoplasmic reticulum)
   Genes: PMT2 and PMT1

1576. Alpha-1,2-mannosyltransferase ALG9 (EC 2.4.1.259) (EC 2.4.1.261) (Asparagine-linked glycosylation protein 9) (Dol-P-Man:Man(6)GlcNAc(2)-PP-Dol alpha-1,2-mannosyltransferase) (Dol-P-Man:Man(8)GlcNAc(2)-PP-Dol alpha-1,2-mannosyltransferase) (r_4314_rvs)
   dolichyl phosphate + G00007 -> dolichyl D-mannosyl phosphate + G10597  (endoplasmic reticulum)
   Genes: ALG9

1577. dolichyl-phosphate-mannose--protein mannosyltransferase (r_0362_2)
   dolichyl D-mannosyl phosphate -> H+ + dolichyl phosphate + mannan  (endoplasmic reticulum)
   Genes: PMT5

1578. Dol-P-Man:Man(7)GlcNAc(2)-PP-Dol alpha-1,6-mannosyltransferase (EC 2.4.1.260) (Asparagine-linked glycosylation protein 12) (Dolichyl-P-Man:Man(7)GlcNAc(2)-PP-dolichyl-alpha-1,6-mannosyltransferase) (Extracellular mutant protein 39) (Mannosyltransferase ALG12) (r_4316_rvs)
   dolichyl phosphate + G10597 -> dolichyl D-mannosyl phosphate + G10596  (endoplasmic reticulum)
   Genes: ALG12

1579. dolichyl-phosphate-mannose--protein mannosyltransferase (r_0362_3)
   dolichyl D-mannosyl phosphate -> H+ + dolichyl phosphate + mannan  (endoplasmic reticulum)
   Genes: PMT4

1580. dolichyl beta-D-glucosyl phosphate:D-Man-alpha-(1->2)-D-Man-alpha-(1->2)-D-Man-alpha-(1->3)-[D-Man-alpha-(1->2)-D-Man-alpha-(1->3)-[D-Man-alpha-(1->2)-D-Man-alpha-(1->6)]-D-Man-alpha-(1->6)]-D-Man-beta-(1->4)-D-GlcNAc-beta-(1->4)-D-GlcNAc-diphosphodolichol alpha-1,3-glucosyltransferase (r_4320_rvs)
   H+ + dolichyl phosphate + G10598 -> Dolichyl beta-D-glucosyl phosphate + G00007  (endoplasmic reticulum)
   Genes: ALG6

1581. dolichyl beta-D-glucosyl phosphate:D-Man-alpha-(1->2)-D-Man-alpha-(1->2)-D-Man-alpha-(1->3)-[D-Man-alpha-(1->2)-D-Man-alpha-(1->3)-[D-Man-alpha-(1->2)-D-Man-alpha-(1->6)]-D-Man-alpha-(1->6)]-D-Man-beta-(1->4)-D-GlcNAc-beta-(1->4)-D-GlcNAc-diphosphodolichol alpha-1,3-glucosyltransferase (r_4320_fwd)
   Dolichyl beta-D-glucosyl phosphate + G00007 -> H+ + dolichyl phosphate + G10598  (endoplasmic reticulum)
   Genes: ALG6

1582. dolichyl beta-D-glucosyl phosphate:D-Glc-alpha-(1->3)-D-Man-alpha-(1->2)-D-Man-alpha-(1->2)-D-Man-alpha-(1->3)-[D-Man-alpha-(1->2)-D-Man-alpha-(1->3)-[D-Man-alpha-(1->2)-D-Man-alpha-(1->6)]-D-Man-alpha-(1->6)]-D-Man-beta-(1->4)-D-GlcNAc-beta-(1->4)-D-GlcNAc-diphosphodolichol alpha-1,3-glucosyltransferase (r_4321_rvs)
   H+ + dolichyl phosphate + G10599 -> Dolichyl beta-D-glucosyl phosphate + G10598  (endoplasmic reticulum)
   Genes: ALG8

1583. dolichyl beta-D-glucosyl phosphate:D-Glc-alpha-(1->3)-D-Man-alpha-(1->2)-D-Man-alpha-(1->2)-D-Man-alpha-(1->3)-[D-Man-alpha-(1->2)-D-Man-alpha-(1->3)-[D-Man-alpha-(1->2)-D-Man-alpha-(1->6)]-D-Man-alpha-(1->6)]-D-Man-beta-(1->4)-D-GlcNAc-beta-(1->4)-D-GlcNAc-diphosphodolichol alpha-1,3-glucosyltransferase (r_4321_fwd)
   Dolichyl beta-D-glucosyl phosphate + G10598 -> H+ + dolichyl phosphate + G10599  (endoplasmic reticulum)
   Genes: ALG8

1584. GPI mannosyltransferase 4 (EC 2.4.1.-) (GPI mannosyltransferase IV) (GPI-MT-IV) (r_4322_rvs)
   H+ + dolichyl phosphate + G00140 -> dolichyl D-mannosyl phosphate + G00149  (endoplasmic reticulum)
   Genes: SMP3

1585. dolichyl-phosphate-mannose--protein mannosyltransferase (r_0362_4)
   dolichyl D-mannosyl phosphate -> H+ + dolichyl phosphate + mannan  (endoplasmic reticulum)
   Genes: PMT3

1586. UDPglucose:dolichyl-phosphate beta-D-glucosyltransferase (r_4328_fwd)
   dolichyl phosphate + UDP-D-glucose -> UDP + Dolichyl beta-D-glucosyl phosphate  (endoplasmic reticulum)
   Genes: ALG5

1587. UDPglucose:dolichyl-phosphate beta-D-glucosyltransferase (r_4328_rvs)
   UDP + Dolichyl beta-D-glucosyl phosphate -> dolichyl phosphate + UDP-D-glucose  (endoplasmic reticulum)
   Genes: ALG5

1588. Dolichol-P-Man dependent alpha(1-3) mannosyltransferase (r_4682_rvs)
   dolichyl phosphate + Mannose(6)GlucoseNAc(2)-PP-dolichol -> dolichyl D-mannosyl phosphate + Mannose(5)GlucoseNAc(2)-PP-dolichol  (endoplasmic reticulum)
   Genes: ALG3

1589. Alpha-1,2-mannosyltransferase ALG9 (EC 2.4.1.259) (EC 2.4.1.261) (Asparagine-linked glycosylation protein 9) (Dol-P-Man:Man(6)GlcNAc(2)-PP-Dol alpha-1,2-mannosyltransferase) (Dol-P-Man:Man(8)GlcNAc(2)-PP-Dol alpha-1,2-mannosyltransferase) (r_4313_fwd)
   dolichyl D-mannosyl phosphate + G10595 -> H+ + dolichyl phosphate + G10596  (endoplasmic reticulum)
   Genes: ALG9

1590. alpha-1,2-mannosyltransferase (r_4683_rvs)
   dolichyl phosphate + Mannose(7)GlucoseNAc(2)-PP-dolichol -> dolichyl D-mannosyl phosphate + Mannose(6)GlucoseNAc(2)-PP-dolichol  (endoplasmic reticulum)
   Genes: ALG9

1591. Alpha-1,2-mannosyltransferase ALG9 (EC 2.4.1.259) (EC 2.4.1.261) (Asparagine-linked glycosylation protein 9) (Dol-P-Man:Man(6)GlcNAc(2)-PP-Dol alpha-1,2-mannosyltransferase) (Dol-P-Man:Man(8)GlcNAc(2)-PP-Dol alpha-1,2-mannosyltransferase) (r_4314_fwd)
   dolichyl D-mannosyl phosphate + G10597 -> dolichyl phosphate + G00007  (endoplasmic reticulum)
   Genes: ALG9

1592. alpha-1,6-mannosyltransferase (r_4684_rvs)
   dolichyl phosphate + Mannose(8)GlucoseNAc(2)-PP-dolichol -> dolichyl D-mannosyl phosphate + Mannose(7)GlucoseNAc(2)-PP-dolichol  (endoplasmic reticulum)
   Genes: ALG12

1593. Dol-P-Man:Man(7)GlcNAc(2)-PP-Dol alpha-1,6-mannosyltransferase (EC 2.4.1.260) (Asparagine-linked glycosylation protein 12) (Dolichyl-P-Man:Man(7)GlcNAc(2)-PP-dolichyl-alpha-1,6-mannosyltransferase) (Extracellular mutant protein 39) (Mannosyltransferase ALG12) (r_4316_fwd)
   dolichyl D-mannosyl phosphate + G10596 -> dolichyl phosphate + G10597  (endoplasmic reticulum)
   Genes: ALG12

1594. alpha-1,2-mannosyltransferase (r_4685_rvs)
   dolichyl phosphate + Mannose(9)GlucoseNAc(2)-PP-dolichol -> dolichyl D-mannosyl phosphate + Mannose(8)GlucoseNAc(2)-PP-dolichol  (endoplasmic reticulum)
   Genes: ALG9

1595. GPI mannosyltransferase 4 (EC 2.4.1.-) (GPI mannosyltransferase IV) (GPI-MT-IV) (r_4322_fwd)
   dolichyl D-mannosyl phosphate + G00149 -> H+ + dolichyl phosphate + G00140  (endoplasmic reticulum)
   Genes: SMP3

1596. Dolichol-P-Man dependent alpha(1-3) mannosyltransferase (r_4682_fwd)
   dolichyl D-mannosyl phosphate + Mannose(5)GlucoseNAc(2)-PP-dolichol -> dolichyl phosphate + Mannose(6)GlucoseNAc(2)-PP-dolichol  (endoplasmic reticulum)
   Genes: ALG3

1597. alpha-1,2-mannosyltransferase (r_4683_fwd)
   dolichyl D-mannosyl phosphate + Mannose(6)GlucoseNAc(2)-PP-dolichol -> dolichyl phosphate + Mannose(7)GlucoseNAc(2)-PP-dolichol  (endoplasmic reticulum)
   Genes: ALG9

1598. alpha-1,6-mannosyltransferase (r_4684_fwd)
   dolichyl D-mannosyl phosphate + Mannose(7)GlucoseNAc(2)-PP-dolichol -> dolichyl phosphate + Mannose(8)GlucoseNAc(2)-PP-dolichol  (endoplasmic reticulum)
   Genes: ALG12

1599. alpha-1,2-mannosyltransferase (r_4685_fwd)
   dolichyl D-mannosyl phosphate + Mannose(8)GlucoseNAc(2)-PP-dolichol -> dolichyl phosphate + Mannose(9)GlucoseNAc(2)-PP-dolichol  (endoplasmic reticulum)
   Genes: ALG9

1600. glucosyltransferase (r_4688)
   Mannose(9)GlucoseNAc(2)-PP-dolichol + dolichyl beta-D-glucosyl phosphate -> dolichyl phosphate + GlucoseMannose(9)GlucoseNAc(2)-PP-dolichol  (endoplasmic reticulum)
   Genes: ALG6

1601. alpha-1,3-glucosyltransferase (r_4689)
   dolichyl beta-D-glucosyl phosphate + GlucoseMannose(9)GlucoseNAc(2)-PP-dolichol -> dolichyl phosphate + Glucose(2)Mannose(9)GlucoseNAc(2)-PP-dolichol  (endoplasmic reticulum)
   Genes: ALG8

1602. alpha-1,2-glucosyltransferase (r_4690)
   dolichyl beta-D-glucosyl phosphate + Glucose(2)Mannose(9)GlucoseNAc(2)-PP-dolichol -> dolichyl phosphate + Glucose(3)Mannose(9)GlucoseNAc(2)-PP-dolichol  (endoplasmic reticulum)
   Genes: DIE2

1603. YAL023C_ERNG_NG_OSTC_complex ER N-glycosylation (YAL023C_ERNG_NG_sec_OSTC_complex)
   3 Glucose(3)Mannose(9)GlucoseNAc(2)-PP-dolichol + YAL023C -> 3 dolichyl phosphate + YAL023C_G3M9  (endoplasmic reticulum)

1604. YAL023C_ERNG_FLI_NG_Cwh41p_complex ER Glycan trimming I (YAL023C_ERNG_FLI_NG_sec_Cwh41p_complex)
   3 H2O + YAL023C_G3M9 -> 3 D-glucose + YAL023C_G2M9  (endoplasmic reticulum)

1605. YAL023C_ERNG_FLII_NG_Rot2p_complex ER Glycan trimming II (YAL023C_ERNG_FLII_NG_sec_Rot2p_complex)
   3 H2O + YAL023C_G2M9 -> 3 D-glucose + YAL023C_G1M9  (endoplasmic reticulum)

1606. YAL023C_ERNG_FLIII_NG_Rot2p_complex ER Glycan trimming III (YAL023C_ERNG_FLIII_NG_sec_Rot2p_complex)
   3 H2O + YAL023C_G1M9 -> 3 D-glucose + YAL023C_M9  (endoplasmic reticulum)

1607. YAL023C_ERNG_FLIV_NG_Mns1p_complex ER demanosylation I (YAL023C_ERNG_FLIV_NG_sec_Mns1p_complex)
   3 H2O + YAL023C_M9 -> 3 D-mannose + YAL023C_M8  (endoplasmic reticulum)

1608. YAL023C_M8_COPII_TransM_ERGL1B_sec_Sec12p_Sar1p_Sec23p_Sec24p_Bet1p_Bos1p_complex Pre budding complex forming for soluble proteins (YAL023C_COPII_TransM_ERGL1B_sec_Sec12p_Sar1p_Sec23p_Sec24p_Bet1p_Bos1p_complex)
   H2O + GTP + YAL023C_M8 -> H+ + phosphate + GDP + YAL023C_M8_COP_coated  (endoplasmic reticulum)

1609. Endoplasmic reticulum mannosyl-oligosaccharide 1,2-alpha-mannosidase (EC 3.2.1.113) (ER alpha-1,2-mannosidase) (Man(9)-alpha-mannosidase) (r_4271_2_rvs)
   G00012 + 4 D-mannose -> 4 H2O + G00011  (endoplasmic reticulum)
   Genes: MNL2

1610. Endoplasmic reticulum mannosyl-oligosaccharide 1,2-alpha-mannosidase (EC 3.2.1.113) (ER alpha-1,2-mannosidase) (Man(9)-alpha-mannosidase) (r_4271_1_fwd)
   4 H2O + G00011 -> G00012 + 4 D-mannose  (endoplasmic reticulum)
   Genes: MNS1

1611. alpha 1,2-mannosyloligosaccharide alpha-D-mannohydrolase (r_4272_1_rvs)
   G10694 + D-mannose -> H2O + G00011  (endoplasmic reticulum)
   Genes: MNS1

1612. Endoplasmic reticulum mannosyl-oligosaccharide 1,2-alpha-mannosidase (EC 3.2.1.113) (ER alpha-1,2-mannosidase) (Man(9)-alpha-mannosidase) (r_4271_2_fwd)
   4 H2O + G00011 -> G00012 + 4 D-mannose  (endoplasmic reticulum)
   Genes: MNL2

1613. alpha 1,2-mannosyloligosaccharide alpha-D-mannohydrolase (r_4272_2_rvs)
   G10694 + D-mannose -> H2O + G00011  (endoplasmic reticulum)
   Genes: MNL2

1614. alpha 1,2-mannosyloligosaccharide alpha-D-mannohydrolase (r_4272_1_fwd)
   H2O + G00011 -> G10694 + D-mannose  (endoplasmic reticulum)
   Genes: MNS1

1615. Initiation-specific alpha-1,6-mannosyltransferase (EC 2.4.1.232) (Outer chain elongation protein 1) (r_4242_fwd)
   GDP-alpha-D-mannose + G10694 -> H+ + GDP + G01813  (endoplasmic reticulum)
   Genes: OCH1

1616. Initiation-specific alpha-1,6-mannosyltransferase (EC 2.4.1.232) (Outer chain elongation protein 1) (r_4242_rvs)
   H+ + GDP + G01813 -> GDP-alpha-D-mannose + G10694  (endoplasmic reticulum)
   Genes: OCH1

1617. Alpha-1,3/1,6-mannosyltransferase ALG2 (EC 2.4.1.132) (EC 2.4.1.257) (Asparagine-linked glycosylation protein 2) (GDP-Man:Man(1)GlcNAc(2)-PP-Dol alpha-1,3-mannosyltransferase) (GDP-Man:Man(1)GlcNAc(2)-PP-dolichol mannosyltransferase) (GDP-Man:Man(2)GlcNAc(2)-PP-Dol alpha-1,6-mannosyltransferase) (r_4243_fwd)
   GDP-alpha-D-mannose + G00003 -> H+ + GDP + G00004  (endoplasmic reticulum)
   Genes: ALG2